# Cardiolipin Biosynthesis CL(18:4(6Z,9Z,12Z,15Z)/22:5(4Z,7Z,10Z,13Z,16Z)/20:3(11Z,14Z,17Z)/18:0) (SMP0253456)

Organism: Homo sapiens
Category: Metabolite Pathway / Metabolic

## Description
Cardiolipin (CL) is an important component of the inner mitochondrial membrane where it constitutes about 20% of the total lipid composition. It is essential for the optimal function of numerous enzymes that are involved in mitochondrial energy metabolism (Wikipedia). Cardiolipin biosynthesis occurs mainly in the mitochondria, but there also exists an alternative synthesis route for CDP-diacylglycerol that takes place in the endoplasmic reticulum. This second route may supplement this pathway. All membrane-localized enzymes are coloured dark green in the image. First, dihydroxyacetone phosphate (or glycerone phosphate) from glycolysis is used by the cytosolic enzyme glycerol-3-phosphate dehydrogenase [NAD(+)] to synthesize sn-glycerol 3-phosphate. Second, the mitochondrial outer membrane enzyme glycerol-3-phosphate acyltransferase esterifies an acyl-group to the sn-1 position of sn-glycerol 3-phosphate to form 1-acyl-sn-glycerol 3-phosphate (lysophosphatidic acid or LPA). Third, the enzyme 1-acyl-sn-glycerol-3-phosphate acyltransferase converts LPA into phosphatidic acid (PA or 1,2-diacyl-sn-glycerol 3-phosphate) by esterifying an acyl-group to the sn-2 position of the glycerol backbone. PA is then transferred to the inner mitochondrial membrane to continue cardiolipin synthesis. Fourth, magnesium-dependent phosphatidate cytidylyltransferase catalyzes the conversion of PA into CDP-diacylglycerol. Fifth, CDP-diacylglycerol--glycerol-3-phosphate 3-phosphatidyltransferase synthesizes phosphatidylglycerophosphate (PGP). Sixth, phosphatidylglycerophosphatase and protein-tyrosine phosphatase dephosphorylates PGP to form phosphatidylglycerol (PG). Last, cardiolipin synthase catalyzes the synthesis of cardiolipin by transferring a phosphatidyl group from a second CDP-diacylglycerol to PG. It requires a divalent metal cation cofactor.

## Reactions among these elements
1. Dihydroxyacetone phosphate + NADH => Glycerol 3-phosphate + NAD; enzyme: Glycerol-3-phosphate dehydrogenase [NAD(+)], cytoplasmic (GPD1)
2. Stearidonoyl-CoA + Glycerol 3-phosphate => Coenzyme A + LysoPA(18:4(6Z,9Z,12Z,15Z)/0:0); enzyme: Glycerol-3-phosphate acyltransferase (GPAM)
3. LysoPA(18:4(6Z,9Z,12Z,15Z)/0:0) + Osbondoyl-CoA => Coenzyme A + PA(18:4(6Z,9Z,12Z,15Z)/22:5(4Z,7Z,10Z,13Z,16Z)); enzyme: 1-Acyl-sn-glycerol-3-phosphate acyltransferase epsilon

## Proteins
Glycerol-3-phosphate dehydrogenase [NAD(+)], cytoplasmic (GPD1, P21695); 1-Acyl-sn-glycerol-3-phosphate acyltransferase epsilon (AGPAT5, Q9NUQ2); Phosphatidate cytidylyltransferase 2 (CDS2, O95674); CDP-diacylglycerol--glycerol-3-phosphate 3-phosphatidyltransferase, mitochondrial (PGS1, Q32NB8); Phosphatidylglycerophosphatase and protein-tyrosine phosphatase 1 (PTPMT1, Q8WUK0); Cardiolipin synthase (CRLS1, Q9UJA2); Glycerol-3-phosphate acyltransferase

## Genes in the diagram
GPAM

## Metabolites
Coenzyme A; Cytidine monophosphate; Cytidine triphosphate; Dihydroxyacetone phosphate; Glycerol 3-phosphate; Hydrogen Ion; LysoPA(18:4(6Z,9Z,12Z,15Z)/0:0); NAD; NADH; Osbondoyl-CoA; PA(18:4(6Z,9Z,12Z,15Z)/22:5(4Z,7Z,10Z,13Z,16Z)); PG(16:0/16:0); Phosphate; Pyrophosphate; Stearidonoyl-CoA; Water

## References
PMID 16678169, PMID 21173190, PMID 22409430, PMID 16460752, PMID 24549054, PMID 7772607, PMID 14702039, PMID 17974005